filtered-Reactions.tbl (DriesClose/Validation-PaRMMoSaHN): 10-cis-heptadecenoyl-CoA degradation (yeast)
Organism: an organism or community that the file does not name
19 reactions and 2 genes.

1. Succinyl-CoA:acetyl-CoA C-acyltransferase, EC 2.3.1.9, 2.3.1.16
   CoA + 3-Oxoadipyl-CoA => Acetyl-CoA + Succinyl-CoA  (cytosol)
   Genes: MAHDIM_08525 or MAHDIM_10125

2. acetyl-CoA:propanoyl-CoA 2-C-acetyltransferase, EC 2.3.1.9, 2.3.1.16
   Acetyl-CoA + Propionyl-CoA <=> CoA + 2-Methylacetoacetyl-CoA  (cytosol)
   Genes: MAHDIM_08525 or MAHDIM_10125

3. butanoyl-CoA:acetyl-CoA C-butanoyltransferase, EC 2.3.1.9, 2.3.1.16
   Acetyl-CoA + Butyryl-CoA <=> CoA + 3-Oxohexanoyl-CoA  (cytosol)
   Genes: MAHDIM_08525 or MAHDIM_10125

4. Octanoyl-CoA:acetyl-CoA C-acyltransferase, EC 2.3.1.9, 2.3.1.16
   Acetyl-CoA + Octanoyl-CoA <=> CoA + 3-Oxodecanoyl-CoA  (cytosol)
   Genes: MAHDIM_08525 or MAHDIM_10125

5. myristoyl-CoA:acetylCoA C-myristoyltransferase, EC 2.3.1.9, 2.3.1.16
   Acetyl-CoA + Myristoyl-CoA <=> CoA + 3-Oxopalmitoyl-CoA  (cytosol)
   Genes: MAHDIM_08525 or MAHDIM_10125

6. Decanoyl-CoA:acetyl-CoA C-acyltransferase, EC 2.3.1.9, 2.3.1.16
   Acetyl-CoA + Decanoyl-CoA <=> CoA + 3-Oxododecanoyl-CoA  (cytosol)
   Genes: MAHDIM_08525 or MAHDIM_10125

7. Hexanoyl-CoA:acetyl-CoA C-acyltransferase, EC 2.3.1.9, 2.3.1.16
   Acetyl-CoA + Hexanoyl-CoA <=> CoA + 3-Oxooctanoyl-CoA  (cytosol)
   Genes: MAHDIM_08525 or MAHDIM_10125

8. rxn03796, EC 2.3.1.9, 2.3.1.16
   CoA + Benzoyl acetyl-CoA <=> H+ + Acetyl-CoA + Benzoyl-CoA  (cytosol)
   Genes: MAHDIM_08525 or MAHDIM_10125

9. Acyl-CoA:acetyl-CoA C-acyltransferase, EC 2.3.1.9, 2.3.1.16
   Acetyl-CoA + Acyl-CoA <=> CoA + 3-Oxoacyl-CoA  (cytosol)
   Genes: MAHDIM_08525 or MAHDIM_10125

10. Lauroyl-CoA:acetyl-CoA C-acyltransferase, EC 2.3.1.9, 2.3.1.16
   Acetyl-CoA + Lauroyl-CoA <=> CoA + 3-Oxotetradecanoyl-CoA  (cytosol)
   Genes: MAHDIM_08525 or MAHDIM_10125

11. rxn07681, EC 2.3.1.9, 2.3.1.16
   Acetyl-CoA + OPC6-CoA <=> CoA + 3-Oxo-OPC8-CoA  (cytosol)
   Genes: MAHDIM_08525 or MAHDIM_10125

12. rxn07685, EC 2.3.1.9, 2.3.1.16
   Acetyl-CoA + OPC4-CoA <=> CoA + 3-Oxo-OPC6-CoA  (cytosol)
   Genes: MAHDIM_08525 or MAHDIM_10125

13. rxn07689, EC 2.3.1.9, 2.3.1.16
   Acetyl-CoA + (+)-7-Isojasmonic acid CoA <=> CoA + 3-Oxo-OPC4-CoA  (cytosol)
   Genes: MAHDIM_08525 or MAHDIM_10125

14. rxn07727, EC 2.3.1.9, 2.3.1.16
   Acetyl-CoA + (4Z,7Z,10Z,13Z,16Z,19Z)-Docosahexaenoyl-CoA <=> CoA + (6Z,9Z,12Z,15Z,18Z,21Z)-3-Oxotetracosahexa-6,9,12,15,18,21-enoyl-CoA  (cytosol)
   Genes: MAHDIM_08525 or MAHDIM_10125

15. rxn07743, EC 2.3.1.9, 2.3.1.16
   Acetyl-CoA + (4Z,7Z,10Z,13Z,16Z)-Docosapentaenoyl-CoA <=> CoA + (6Z,9Z,12Z,15Z,18Z)-3-Oxotetracosapenta-6,9,12,15,18-enoyl-CoA  (cytosol)
   Genes: MAHDIM_08525 or MAHDIM_10125

16. 7-methyl-3-oxo-6-octenoyl-CoA:acetyl-CoA C-acyltransferase, EC 2.3.1.9, 2.3.1.16
   CoA + 7-Methyl-3-oxo-6-octenoyl-CoA <=> Acetyl-CoA + 5-Methylhex-4-enoyl-CoA  (cytosol)
   Genes: MAHDIM_08525 or MAHDIM_10125

17. 3-methylcrotonyl-CoA:acetyl-CoA C-acyltransferase, EC 2.3.1.9, 2.3.1.16
   CoA + 5-Methyl-3-oxo-4-hexenoyl-CoA <=> H+ + Acetyl-CoA + Dimethylacryloyl-CoA  (cytosol)
   Genes: MAHDIM_08525 or MAHDIM_10125

18. acetyl-CoA C-acyltransferase, putative / 3-ketoacyl-CoA thiolase, putative, EC 2.3.1.9, 2.3.1.16
   CoA + 3alpha,7alpha-Dihydroxy-5beta-24-oxocholestanoyl-CoA => Propionyl-CoA + Chenodeoxyglycocholoyl-CoA  (cytosol)
   Genes: MAHDIM_08525 or MAHDIM_10125

19. 3-ketoacyl-CoA thiolase, EC 2.3.1.9, 2.3.1.16
   CoA + 3-Oxostearoyl-CoA => H+ + Acetyl-CoA + Palmitoyl-CoA  (cytosol)
   Genes: MAHDIM_08525 or MAHDIM_10125